Isoquinoline alkaloid biosynthesis in Helicobacter cinaedi (strain PAGU611)
Subsystem of Path2Models BMID000000142345, a genome-scale metabolic model of Helicobacter cinaedi (strain PAGU611). It holds 2 reactions and 2 genes.
The model assigns no subsystems; reactions are grouped by the KEGG pathway of their KEGG reaction, so a group may be only a fragment of its pathway. Arrows are two-way because the pipeline did not curate directions.

- 2-oxoglutarate + L-tyrosine zwitterion <=> 3-(4-hydroxyphenyl)pyruvate + L-glutamate in the intracellular. L-tyrosine:2-oxoglutarate aminotransferase (EC 2.6.1.1, 2.6.1.5, 2.6.1.57, 2.6.1.9), encoded by HCN_RS04415 [HCN_0865] or hisC [HCN_0314]. KEGG R00734.
- H(+) + H2O + dioxygen + L-tyrosine zwitterion <=> H(+) + NH4(+) + 3-(4-hydroxyphenyl)pyruvate + hydrogen peroxide in the intracellular. L-Tyrosine:oxygen oxidoreductase (deaminating) (EC 1.4.3.2), encoded by hisC [HCN_0314] or HCN_RS04415 [HCN_0865]. KEGG R00729.